Escherichia_coli_str_K_12_substr_MG1655.mat&Lactobacillus_plantarum_JDM1.mat (Aruldoss-Immanuel/Community_model): Exchange/demand reaction (part 3 of 3)
Organism: Escherichia coli
1175 reactions and 215 genes.

- Sodium [unknownCompartment3] <=> Sodium [community]. exchange reaction for Sodium, encoded by exchange_reaction_org1.
- Nicotinate [unknownCompartment3] <=> Nicotinate [community]. Nicotinate exchange, no gene assigned.
- Nicotinate [unknownCompartment4] <=> Nicotinate [community]. Nicotinate exchange, no gene assigned.
- Ammonium [unknownCompartment3] <=> Ammonium [community]. Ammonia exchange, no gene assigned.
- NMN [unknownCompartment3] <=> NMN [community]. NMN exchange, no gene assigned.
- NMN [unknownCompartment4] <=> NMN [community]. NMN exchange, no gene assigned.
- Nitrite [unknownCompartment3] <=> Nitrite [community]. Nitrite exchange, no gene assigned.
- Nitrite [unknownCompartment4] <=> Nitrite [community]. Nitrite exchange, no gene assigned.
- Nitrate [unknownCompartment3] <=> Nitrate [community]. Nitrate exchange, no gene assigned.
- Nitrate [unknownCompartment4] <=> Nitrate [community]. Nitrate exchange, no gene assigned.
- O2 [unknownCompartment3] <=> O2 [community]. exchange reaction for oxugen, no gene assigned.
- octadecanoate (n-C18:0) [unknownCompartment3] <=> octadecanoate (n-C18:0) [community]. echange reaction for octadecanoate (n-C18:0), no gene assigned.
- octadecanoate (n-C18:0) [unknownCompartment4] <=> octadecanoate (n-C18:0) [community]. echange reaction for octadecanoate (n-C18:0), no gene assigned.
- Ornithine [unknownCompartment3] <=> Ornithine [community]. Ornithine exchange, no gene assigned.
- phenylacetate [unknownCompartment3] <=> phenylacetate [community]. Phenylacetic acid exchange, no gene assigned.
- Lead [unknownCompartment3] <=> Lead [community]. Lead exchange, no gene assigned.
- Lead [unknownCompartment4] <=> Lead [community]. Lead exchange, no gene assigned.
- L-phenylalanine [unknownCompartment3] <=> L-phenylalanine [community]. exchange reaction for L-phenylalanine, no gene assigned.
- L-phenylalanine [unknownCompartment4] <=> L-phenylalanine [community]. exchange reaction for L-phenylalanine, no gene assigned.
- phosphate [unknownCompartment3] <=> phosphate [community]. Phosphate exchange, no gene assigned.
- (R)-Pantothenate [unknownCompartment3] <=> (R)-Pantothenate [community]. (R)-Pantothenate exchange, no gene assigned.
- (R)-Pantothenate [unknownCompartment4] <=> (R)-Pantothenate [community]. (R)-Pantothenate exchange, no gene assigned.
- propionate [unknownCompartment3] <=> propionate [community]. Propionate exchange, no gene assigned.
- Diphosphate [unknownCompartment3] <=> Diphosphate [community]. exchange reaction for ppi, no gene assigned.
- Phenylpropanoate [unknownCompartment3] <=> Phenylpropanoate [community]. Phenylpropanoate exchange, no gene assigned.
- L-proline [unknownCompartment3] <=> L-proline [community]. L-Proline exchange, no gene assigned.
- L-proline [unknownCompartment4] <=> L-proline [community]. L-Proline exchange, no gene assigned.
- Putrescine [unknownCompartment3] <=> Putrescine [community]. Exchange of 1,4-butanediammonium, no gene assigned.
- Putrescine [unknownCompartment4] <=> Putrescine [community]. Exchange of 1,4-butanediammonium, no gene assigned.
- Pyridoxamine [unknownCompartment3] <=> Pyridoxamine [community]. exchange reaction for Pyridoxamine, encoded by 511145.12.peg.1691_org1 or 511145.12.peg.2497_org1.
- Pyridoxamine [unknownCompartment4] <=> Pyridoxamine [community]. exchange reaction for Pyridoxamine, no gene assigned.
- Pyridoxal [unknownCompartment3] <=> Pyridoxal [community]. exchange reaction for Pyridoxal, encoded by 511145.12.peg.1691_org1 or 511145.12.peg.2497_org1.
- Pyridoxal [unknownCompartment4] <=> Pyridoxal [community]. exchange reaction for Pyridoxal, no gene assigned.
- Pyridoxine [unknownCompartment3] <=> Pyridoxine [community]. exchange reaction for Pyridoxine, encoded by 511145.12.peg.1691_org1 or 511145.12.peg.2497_org1.
- D-ribose [unknownCompartment3] <=> D-ribose [community]. exchange reaction for ribose, no gene assigned.
- D-ribose [unknownCompartment4] <=> D-ribose [community]. exchange reaction for ribose, no gene assigned.
- L-Rhamnose [unknownCompartment3] <=> L-Rhamnose [community]. L-Rhamnose exchange, no gene assigned.
- sialyl-Tn antigen [unknownCompartment3] <=> sialyl-Tn antigen [community]. sialyl-Tn antigen exchange, encoded by exchange_reaction_org1.
- Salicin [unknownCompartment3] <=> Salicin [community]. Salicin exchange, no gene assigned.
- Salicin [unknownCompartment4] <=> Salicin [community]. Salicin exchange, no gene assigned.
- D-glucitol [unknownCompartment3] <=> D-glucitol [community]. d_Sorbitol exchange, no gene assigned.
- D-glucitol [unknownCompartment4] <=> D-glucitol [community]. d_Sorbitol exchange, no gene assigned.
- selenate [unknownCompartment3] <=> selenate [community]. Selenate exchange, no gene assigned.
- selenite [unknownCompartment3] <=> selenite [community]. Selenite exchange, no gene assigned.
- D-serine [unknownCompartment3] <=> D-serine [community]. D-Serine exchange, no gene assigned.
- D-serine [unknownCompartment4] <=> D-serine [community]. D-Serine exchange, no gene assigned.
- L-serine [unknownCompartment3] <=> L-serine [community]. exchange reaction for L-serine, no gene assigned.
- L-serine [unknownCompartment4] <=> L-serine [community]. exchange reaction for L-serine, no gene assigned.
- sulfate [unknownCompartment3] <=> sulfate [community]. Sulfate exchange, no gene assigned.
- sulfate [unknownCompartment4] <=> sulfate [community]. Sulfate exchange, no gene assigned.
- Spermidine [unknownCompartment3] <=> Spermidine [community]. Exchange of spermidine(3+), no gene assigned.
- Spermidine [unknownCompartment4] <=> Spermidine [community]. Exchange of spermidine(3+), no gene assigned.
- Succinate [unknownCompartment3] <=> Succinate [community]. Succinate exchange, no gene assigned.
- Succinate [unknownCompartment4] <=> Succinate [community]. Succinate exchange, no gene assigned.
- Sucrose [unknownCompartment3] <=> Sucrose [community]. Sucrose exchange, no gene assigned.
- Sucrose [unknownCompartment4] <=> Sucrose [community]. Sucrose exchange, no gene assigned.
- sulfoacetate [unknownCompartment3] <=> sulfoacetate [community]. sulfoacetate exchange, no gene assigned.
- Taurine [unknownCompartment3] <=> Taurine [community]. Taurine exchange, no gene assigned.
- Taurine [unknownCompartment4] <=> Taurine [community]. Taurine exchange, no gene assigned.
- Thiamin [unknownCompartment3] <=> Thiamin [community]. exchange reaction for Thiamin, no gene assigned.
- Thiamin [unknownCompartment4] <=> Thiamin [community]. exchange reaction for Thiamin, no gene assigned.
- L-threonine [unknownCompartment3] <=> L-threonine [community]. L-Threonine exchange, no gene assigned.
- L-threonine [unknownCompartment4] <=> L-threonine [community]. L-Threonine exchange, no gene assigned.
- Thymidine [unknownCompartment3] <=> Thymidine [community]. Thymidine exchange, no gene assigned.
- trimethylamine [unknownCompartment3] <=> trimethylamine [community]. Trimethylamine exchange, no gene assigned.
- Trimethylamine N-oxide [unknownCompartment3] <=> Trimethylamine N-oxide [community]. Trimethylamine N-oxide exchange, no gene assigned.
- Trehalose [unknownCompartment3] <=> Trehalose [community]. Trehalose exchange, no gene assigned.
- Trehalose [unknownCompartment4] <=> Trehalose [community]. Trehalose exchange, no gene assigned.
- L-tryptophan [unknownCompartment3] <=> L-tryptophan [community]. L-Tryptophan exchange, no gene assigned.
- thiosulfate(2-) [unknownCompartment3] <=> thiosulfate(2-) [community]. Thiosulfate exchange, no gene assigned.
- tetradecanoate (n-C14:0) [unknownCompartment3] <=> tetradecanoate (n-C14:0) [community]. exchange reaction for tetradecanoate (n-C14:0), no gene assigned.
- tetradecanoate (n-C14:0) [unknownCompartment4] <=> tetradecanoate (n-C14:0) [community]. exchange reaction for tetradecanoate (n-C14:0), no gene assigned.
- tyraminium [unknownCompartment3] <=> tyraminium [community]. Tyramine exchange, no gene assigned.
- L-tyrosine [unknownCompartment3] <=> L-tyrosine [community]. L-Tyrosine exchange, no gene assigned.
- L-tyrosine [unknownCompartment4] <=> L-tyrosine [community]. L-Tyrosine exchange, no gene assigned.
- uracil [unknownCompartment3] <=> uracil [community]. Uracil exchange, no gene assigned.
- uracil [unknownCompartment4] <=> uracil [community]. Uracil exchange, no gene assigned.
- Urea [unknownCompartment3] <=> Urea [community]. Urea exchange, no gene assigned.
- Uridine [unknownCompartment3] <=> Uridine [community]. exchange reaction for Uridine, no gene assigned.
- L-valine [unknownCompartment3] <=> L-valine [community]. L-Valine exchange, no gene assigned.
- L-valine [unknownCompartment4] <=> L-valine [community]. L-Valine exchange, no gene assigned.
- Xanthine [unknownCompartment3] <=> Xanthine [community]. Ex_xan[e], no gene assigned.
- Xanthine [unknownCompartment4] <=> Xanthine [community]. Ex_xan[e], no gene assigned.
- xanthosine [unknownCompartment3] <=> xanthosine [community]. Ex_xtsn[e], no gene assigned.
- aldehydo-D-xylose [unknownCompartment3] <=> aldehydo-D-xylose [community]. D-Xylose exchange, no gene assigned.
- aldehydo-D-xylose [unknownCompartment4] <=> aldehydo-D-xylose [community]. D-Xylose exchange, no gene assigned.
- Zinc [unknownCompartment3] <=> Zinc [community]. Zinc exchange, no gene assigned.
- Zinc [unknownCompartment4] <=> Zinc [community]. Zinc exchange, no gene assigned.
- => DNA replication in the unknownCompartment1. DNA replication, encoded by 511145.12.peg.1142_org1 and 511145.12.peg.1323_org1 and 511145.12.peg.191_org1 and 511145.12.peg.2320_org1 and 511145.12.peg.2505_org1 and 511145.12.peg.3113_org1 and 511145.12.peg.3122_org1 and 511145.12.peg.3160_org1 and 511145.12.peg.3823_org1 and 511145.12.peg.3825_org1 and 511145.12.peg.3826_org1 and 511145.12.peg.3929_org1 and 511145.12.peg.4054_org1 and 511145.12.peg.4180_org1 and 511145.12.peg.490_org1 and 511145.12.peg.671_org1. Closed in the default model.
- => Protein biosynthesis in the unknownCompartment1. Protein biosynthesis, encoded by (511145.12.peg.1132_org1 and 511145.12.peg.1708_org1 and 511145.12.peg.174_org1 and 511145.12.peg.1784_org1 and 511145.12.peg.1785_org1 and 511145.12.peg.1786_org1 and 511145.12.peg.1787_org1 and 511145.12.peg.1789_org1 and 511145.12.peg.1945_org1 and 511145.12.peg.195_org1 and 511145.12.peg.1956_org1 and 511145.12.peg.20_org1 and 511145.12.peg.202_org1 and 511145.12.peg.2191_org1 and 511145.12.peg.23_org1 and 511145.12.peg.2495_org1 and 511145.12.peg.2613_org1 and 511145.12.peg.2704_org1 and 511145.12.peg.2707_org1 and 511145.12.peg.2787_org1 and 511145.12.peg.2983_org1 and 511145.12.peg.300_org1 and 511145.12.peg.301_org1 and 511145.12.peg.3159_org1 and 511145.12.peg.3260_org1 and 511145.12.peg.3279_org1 and 511145.12.peg.3280_org1 and 511145.12.peg.3327_org1 and 511145.12.peg.3328_org1 and 511145.12.peg.3381_org1 and 511145.12.peg.3387_org1 and 511145.12.peg.3389_org1 and 511145.12.peg.3390_org1 and 511145.12.peg.3391_org1 and 511145.12.peg.3392_org1 and 511145.12.peg.3394_org1 and 511145.12.peg.3395_org1 and 511145.12.peg.3396_org1 and 511145.12.peg.3397_org1 and 511145.12.peg.3398_org1 and 511145.12.peg.3399_org1 and 511145.12.peg.3400_org1 and 511145.12.peg.3401_org1 and 511145.12.peg.3402_org1 and 511145.12.peg.3403_org1 and 511145.12.peg.3404_org1 and 511145.12.peg.3405_org1 and 511145.12.peg.3406_org1 and 511145.12.peg.3407_org1 and 511145.12.peg.3408_org1 and 511145.12.peg.3409_org1 and 511145.12.peg.3410_org1 and 511145.12.peg.3411_org1 and 511145.12.peg.3412_org1 and 511145.12.peg.3413_org1 and 511145.12.peg.3414_org1 and 511145.12.peg.3434_org1 and 511145.12.peg.3435_org1 and 511145.12.peg.3477_org1 and 511145.12.peg.3673_org1 and 511145.12.peg.3674_org1 and 511145.12.peg.3756_org1 and 511145.12.peg.3757_org1 and 511145.12.peg.3827_org1 and 511145.12.peg.4055_org1 and 511145.12.peg.4097_org1 and 511145.12.peg.4098_org1 and 511145.12.peg.4099_org1 and 511145.12.peg.4261_org1 and 511145.12.peg.4332_org1 and 511145.12.peg.4334_org1 and 511145.12.peg.4335_org1 and 511145.12.peg.4388_org1 and 511145.12.peg.547_org1 and 511145.12.peg.673_org1 and 511145.12.peg.923_org1 and 511145.12.peg.963_org1) or (511145.12.peg.1132_org1 and 511145.12.peg.1708_org1 and 511145.12.peg.174_org1 and 511145.12.peg.1784_org1 and 511145.12.peg.1785_org1 and 511145.12.peg.1786_org1 and 511145.12.peg.1787_org1 and 511145.12.peg.1789_org1 and 511145.12.peg.1945_org1 and 511145.12.peg.195_org1 and 511145.12.peg.1956_org1 and 511145.12.peg.20_org1 and 511145.12.peg.202_org1 and 511145.12.peg.2191_org1 and 511145.12.peg.23_org1 and 511145.12.peg.2495_org1 and 511145.12.peg.2613_org1 and 511145.12.peg.2704_org1 and 511145.12.peg.2707_org1 and 511145.12.peg.2787_org1 and 511145.12.peg.2983_org1 and 511145.12.peg.3159_org1 and 511145.12.peg.3260_org1 and 511145.12.peg.3279_org1 and 511145.12.peg.3280_org1 and 511145.12.peg.3327_org1 and 511145.12.peg.3328_org1 and 511145.12.peg.3381_org1 and 511145.12.peg.3387_org1 and 511145.12.peg.3389_org1 and 511145.12.peg.3390_org1 and 511145.12.peg.3391_org1 and 511145.12.peg.3392_org1 and 511145.12.peg.3394_org1 and 511145.12.peg.3395_org1 and 511145.12.peg.3396_org1 and 511145.12.peg.3397_org1 and 511145.12.peg.3398_org1 and 511145.12.peg.3399_org1 and 511145.12.peg.3400_org1 and 511145.12.peg.3401_org1 and 511145.12.peg.3402_org1 and 511145.12.peg.3403_org1 and 511145.12.peg.3404_org1 and 511145.12.peg.3405_org1 and 511145.12.peg.3406_org1 and 511145.12.peg.3407_org1 and 511145.12.peg.3408_org1 and 511145.12.peg.3409_org1 and 511145.12.peg.3410_org1 and 511145.12.peg.3411_org1 and 511145.12.peg.3412_org1 and 511145.12.peg.3413_org1 and 511145.12.peg.3414_org1 and 511145.12.peg.3434_org1 and 511145.12.peg.3435_org1 and 511145.12.peg.3477_org1 and 511145.12.peg.3673_org1 and 511145.12.peg.3674_org1 and 511145.12.peg.3756_org1 and 511145.12.peg.3757_org1 and 511145.12.peg.3827_org1 and 511145.12.peg.4055_org1 and 511145.12.peg.4097_org1 and 511145.12.peg.4098_org1 and 511145.12.peg.4099_org1 and 511145.12.peg.4332_org1 and 511145.12.peg.4334_org1 and 511145.12.peg.4335_org1 and 511145.12.peg.4388_org1 and 511145.12.peg.547_org1 and 511145.12.peg.673_org1 and 511145.12.peg.923_org1 and 511145.12.peg.963_org1) or (511145.12.peg.1132_org1 and 511145.12.peg.1708_org1 and 511145.12.peg.174_org1 and 511145.12.peg.1784_org1 and 511145.12.peg.1785_org1 and 511145.12.peg.1786_org1 and 511145.12.peg.1787_org1 and 511145.12.peg.1789_org1 and 511145.12.peg.1945_org1 and 511145.12.peg.195_org1 and 511145.12.peg.1956_org1 and 511145.12.peg.20_org1 and 511145.12.peg.202_org1 and 511145.12.peg.2191_org1 and 511145.12.peg.23_org1 and 511145.12.peg.2495_org1 and 511145.12.peg.2613_org1 and 511145.12.peg.2704_org1 and 511145.12.peg.2707_org1 and 511145.12.peg.2787_org1 and 511145.12.peg.3159_org1 and 511145.12.peg.3260_org1 and 511145.12.peg.3279_org1 and 511145.12.peg.3280_org1 and 511145.12.peg.3327_org1 and 511145.12.peg.3328_org1 and 511145.12.peg.3381_org1 and 511145.12.peg.3387_org1 and 511145.12.peg.3389_org1 and 511145.12.peg.3390_org1 and 511145.12.peg.3391_org1 and 511145.12.peg.3392_org1 and 511145.12.peg.3394_org1 and 511145.12.peg.3395_org1 and 511145.12.peg.3396_org1 and 511145.12.peg.3397_org1 and 511145.12.peg.3398_org1 and 511145.12.peg.3399_org1 and 511145.12.peg.3400_org1 and 511145.12.peg.3401_org1 and 511145.12.peg.3402_org1 and 511145.12.peg.3403_org1 and 511145.12.peg.3404_org1 and 511145.12.peg.3405_org1 and 511145.12.peg.3406_org1 and 511145.12.peg.3407_org1 and 511145.12.peg.3408_org1 and 511145.12.peg.3409_org1 and 511145.12.peg.3410_org1 and 511145.12.peg.3411_org1 and 511145.12.peg.3412_org1 and 511145.12.peg.3413_org1 and 511145.12.peg.3414_org1 and 511145.12.peg.3434_org1 and 511145.12.peg.3435_org1 and 511145.12.peg.3477_org1 and 511145.12.peg.3673_org1 and 511145.12.peg.3674_org1 and 511145.12.peg.3756_org1 and 511145.12.peg.3757_org1 and 511145.12.peg.3827_org1 and 511145.12.peg.4055_org1 and 511145.12.peg.4097_org1 and 511145.12.peg.4098_org1 and 511145.12.peg.4099_org1 and 511145.12.peg.4261_org1 and 511145.12.peg.4332_org1 and 511145.12.peg.4334_org1 and 511145.12.peg.4335_org1 and 511145.12.peg.4388_org1 and 511145.12.peg.547_org1 and 511145.12.peg.673_org1 and 511145.12.peg.923_org1 and 511145.12.peg.963_org1). Closed in the default model.
- => RNA transcription in the unknownCompartment1. RNA transcription, encoded by 511145.12.peg.2420_org1 and 511145.12.peg.2669_org1 and 511145.12.peg.2705_org1 and 511145.12.peg.3149_org1 and 511145.12.peg.3162_org1 and 511145.12.peg.3264_org1 and 511145.12.peg.3388_org1 and 511145.12.peg.3725_org1 and 511145.12.peg.3828_org1 and 511145.12.peg.4100_org1 and 511145.12.peg.4101_org1. Closed in the default model.
- ATP + H2O => ADP + H+ + phosphate in the unknownCompartment2. Demand for ATP, Cytosolic, no gene assigned.
- 1,2-Diacyl-sn-glycerol (dioctadecanoyl, n-C18:0) [unknownCompartment4] <=> 1,2-Diacyl-sn-glycerol (dioctadecanoyl, n-C18:0) [community]. 1,2-Diacyl-sn-glycerol (dioctadecanoyl, n-C18:0) exchange, no gene assigned.
- Propane-1,3-diol [unknownCompartment4] <=> Propane-1,3-diol [community]. 1,3-Propanediol exchange, no gene assigned.
- (3,4-dihydroxyphenyl)acetate [unknownCompartment4] <=> (3,4-dihydroxyphenyl)acetate [community]. (3,4-dihydroxyphenyl)acetate exchange, no gene assigned.
- 3-Hydroxyphenylacetate [unknownCompartment4] <=> 3-Hydroxyphenylacetate [community]. 3-Hydroxyphenylacetate exchange, no gene assigned.
- 4-Aminobenzoate [unknownCompartment4] <=> 4-Aminobenzoate [community]. 4 Aminobenzoate exchange, no gene assigned.
- 5-Methyltetrahydrofolate [unknownCompartment4] <=> 5-Methyltetrahydrofolate [community]. exchange reaction for 5-Methyltetrahydrofolate, no gene assigned.
- cellobiose [unknownCompartment4] <=> cellobiose [community]. Cellobiose exchange, no gene assigned.
- Choline sulfate [unknownCompartment4] <=> Choline sulfate [community]. Choline sulfate exchange, no gene assigned.
- CO2 [unknownCompartment4] <=> CO2 [community]. CO2 exchange, no gene assigned.
- Dextrin [unknownCompartment4] <=> Dextrin [community]. Dextrin exchange, no gene assigned.
- glycochenodeoxycholate [unknownCompartment4] <=> glycochenodeoxycholate [community]. Chenodeoxyglycocholate exchange, no gene assigned.
- Folate [unknownCompartment4] <=> Folate [community]. exchange reaction for Folate, no gene assigned.
- D-Glucosamine [unknownCompartment4] <=> D-Glucosamine [community]. exchange reaction for D-Glucosamine, no gene assigned.
- glycocholate [unknownCompartment4] <=> glycocholate [community]. Glycocholate exchange, no gene assigned.
- D-glucose [unknownCompartment4] => D-glucose [community]. D-Glucose exchange, no gene assigned.
- Guanine [unknownCompartment4] <=> Guanine [community]. Guanine exchange, no gene assigned.
- H+ [unknownCompartment4] <=> H+ [community]. exchange reaction for proton, no gene assigned.
- H2O [unknownCompartment4] <=> H2O [community]. H2O exchange, no gene assigned.
- indole-3-acetate [unknownCompartment4] <=> indole-3-acetate [community]. Indole-3-acetate exchange, no gene assigned.
- Kestose (2 fru, 1 glc inulin-type fructo-oligosaccharide) [unknownCompartment4] <=> Kestose (2 fru, 1 glc inulin-type fructo-oligosaccharide) [community]. Kestose exchange, no gene assigned.
- Kestopentaose (4 fru, 1 glc inulin-type fructo-oligosaccharide) [unknownCompartment4] <=> Kestopentaose (4 fru, 1 glc inulin-type fructo-oligosaccharide) [community]. Kestopentaose exchange, no gene assigned.
- Kestotetraose (3 fru, 1 glc inulin-type fructo-oligosaccharide) [unknownCompartment4] <=> Kestotetraose (3 fru, 1 glc inulin-type fructo-oligosaccharide) [community]. Kestotetraose exchange, no gene assigned.
- Menaquinone 7 [unknownCompartment4] <=> Menaquinone 7 [community]. Menaquinone 7 exchange, no gene assigned.
- Sodium [unknownCompartment4] <=> Sodium [community]. exchange reaction for Sodium, no gene assigned.
- Ammonium [unknownCompartment4] <=> Ammonium [community]. Ammonia exchange, no gene assigned.
- O2 [unknownCompartment4] <=> O2 [community]. exchange reaction for oxugen, no gene assigned.
- phosphate [unknownCompartment4] <=> phosphate [community]. Phosphate exchange, no gene assigned.
- Raffinose [unknownCompartment4] <=> Raffinose [community]. Raffinose exchange, no gene assigned.
- Riboflavin [unknownCompartment4] <=> Riboflavin [community]. exchange reaction for Riboflavin, no gene assigned.
- Siroheme [unknownCompartment4] <=> Siroheme [community]. Siroheme exchange, no gene assigned.
- Stachyose [unknownCompartment4] <=> Stachyose [community]. Stachyose exchange, no gene assigned.
- taurocholate [unknownCompartment4] <=> taurocholate [community]. Taurocholic acid exchange, no gene assigned.
- taurochenodeoxycholate [unknownCompartment4] <=> taurochenodeoxycholate [community]. taurochenodeoxycholate exchange, no gene assigned.
- 5,6,7,8-Tetrahydrofolate [unknownCompartment4] <=> 5,6,7,8-Tetrahydrofolate [community]. 5,6,7,8-Tetrahydrofolate exchange, no gene assigned.
- => DNA replication in the unknownCompartment2. DNA replication, encoded by 644042.15.peg.6_org2 and 644042.15.peg.5_org2 and 644042.15.peg.1696_org2 and 644042.15.peg.1298_org2 and 644042.15.peg.1829_org2 and 644042.15.peg.1640_org2 and 644042.15.peg.1405_org2 and (644042.15.peg.8_org2 or 644042.15.peg.994_org2) and 644042.15.peg.1632_org2 and 644042.15.peg.589_org2 and 644042.15.peg.1633_org2 and 644042.15.peg.1591_org2 and 644042.15.peg.1598_org2 and 644042.15.peg.1_org2 and 644042.15.peg.578_org2 and 644042.15.peg.958_org2 and 644042.15.peg.2_org2 and 644042.15.peg.1389_org2 and 644042.15.peg.1623_org2 and 644042.15.peg.959_org2 and 644042.15.peg.1590_org2. Closed in the default model.
- => Protein biosynthesis in the unknownCompartment2. Protein biosynthesis, encoded by 644042.15.peg.454_org2 and 644042.15.peg.883_org2 and 644042.15.peg.884_org2 and 644042.15.peg.880_org2 and 644042.15.peg.870_org2 and 644042.15.peg.9_org2 and 644042.15.peg.555_org2 and 644042.15.peg.881_org2 and 644042.15.peg.872_org2 and 644042.15.peg.871_org2 and 644042.15.peg.419_org2 and (644042.15.peg.809_org2 or 644042.15.peg.1499_org2) and 644042.15.peg.1299_org2 and 644042.15.peg.367_org2 and 644042.15.peg.1339_org2 and 644042.15.peg.1367_org2 and 644042.15.peg.865_org2 and 644042.15.peg.876_org2 and 644042.15.peg.1135_org2 and 644042.15.peg.1761_org2 and 644042.15.peg.1705_org2 and 644042.15.peg.891_org2 and 644042.15.peg.1338_org2 and 644042.15.peg.962_org2 and 644042.15.peg.2329_org2 and 644042.15.peg.449_org2 and 644042.15.peg.886_org2 and 644042.15.peg.1390_org2 and 644042.15.peg.1712_org2 and 644042.15.peg.905_org2 and 644042.15.peg.873_org2 and 644042.15.peg.906_org2 and 644042.15.peg.566_org2 and 644042.15.peg.1398_org2 and 644042.15.peg.1301_org2 and 644042.15.peg.1302_org2 and (644042.15.peg.856_org2 or 644042.15.peg.411_org2) and 644042.15.peg.890_org2 and 644042.15.peg.869_org2 and 644042.15.peg.1698_org2 and 644042.15.peg.7_org2 and 644042.15.peg.877_org2 and 644042.15.peg.878_org2 and 644042.15.peg.1876_org2 and 644042.15.peg.864_org2 and 644042.15.peg.384_org2 and 644042.15.peg.874_org2 and 644042.15.peg.879_org2 and 644042.15.peg.882_org2 and 644042.15.peg.963_org2 and 644042.15.peg.885_org2 and 644042.15.peg.1713_org2 and 644042.15.peg.1958_org2 and 644042.15.peg.554_org2 and 644042.15.peg.1994_org2 and 644042.15.peg.961_org2 and 644042.15.peg.565_org2 and 644042.15.peg.1900_org2 and 644042.15.peg.1827_org2 and 644042.15.peg.868_org2 and 644042.15.peg.875_org2 and 644042.15.peg.1828_org2 and 644042.15.peg.1697_org2 and 644042.15.peg.2002_org2 and 644042.15.peg.11_org2 and 644042.15.peg.567_org2 and 644042.15.peg.1188_org2 and 644042.15.peg.867_org2 and 644042.15.peg.1413_org2 and 644042.15.peg.560_org2 and 644042.15.peg.1409_org2 and 644042.15.peg.893_org2 and 644042.15.peg.1369_org2. Closed in the default model.
- => RNA transcription in the unknownCompartment2. RNA transcription, encoded by 644042.15.peg.1618_org2 and 644042.15.peg.1695_org2 and 644042.15.peg.3048_org2 and 644042.15.peg.52_org2 and 644042.15.peg.892_org2 and 644042.15.peg.1412_org2 and 644042.15.peg.51_org2 and 644042.15.peg.862_org2 and 644042.15.peg.1404_org2 and 644042.15.peg.861_org2 and 644042.15.peg.1749_org2. Closed in the default model.
Boundary reactions, unknownCompartment1, closed by default: 4-Hydroxy-benzyl alcohol; 5-deoxyribose; S-Adenosyl-4-methylthio-2-oxobutanoate; Hydroquinone; Biotin; cardiolipin (tetratetradecanoyl, n-C14:0); cardiolipin (tetrahexadecanoyl, n-C16:0); cardiolipin (tetraoctadecanoyl, n-C18:0); cardiolipin (14-methyl-pentadecanoyl, iso-C16); 5-Deoxyadenosine; 4,5-dihydroxy-2,3-pentanedione; KDO(2)-lipid IV(A) with laurate; Produced biomass; Sulfur.
Boundary reactions, unknownCompartment2, closed by default: 2-(Hydroxymethyl)phenol; 4-Hydroxy-benzyl alcohol; 5-deoxyribose; 5-Methylthio-D-ribose; glycolaldehyde; Hydroquinone; cardiolipin (tetraoctadecanoyl, n-C18:0); cardiolipin (14-methyl-hexadecanoyl, anteiso-C17); cardiolipin (15-methyl-hexadecanoyl, iso-C17); 5-Deoxyadenosine; 4,5-dihydroxy-2,3-pentanedione; Produced biomass; Peptidoglycan polymer (n-1 subunits).
Boundary reactions, community, both ways: 1,2-Diacyl-sn-glycerol (dioctadecanoyl, n-C18:0); (S)-propane-1,2-diol; Propane-1,3-diol; 1,5-Diaminopentane; 2-Dehydro-3-deoxy-D-gluconate; (3,4-dihydroxyphenyl)acetate; 3-Hydroxyphenylacetate; 3-(3-hydroxy-phenyl)propionate; 4-Aminobutanoate; 4-Aminobenzoate; 4-hydroxybenzoate; (4-hydroxyphenyl)acetaldehyde; 5-Methyltetrahydrofolate; 7-Dehydrochenodeoxycholate; 3alpha,12alpha-Dihydroxy-7-oxo-5beta-cholanate; chenodeoxycholate; L-cysteate(1-); mucin-type O-glycan No 100; released mucin-type O-glycan No 100; mucin-type O-glycan No 101; released mucin-type O-glycan No 101; mucin-type O-glycan No 102; released mucin-type O-glycan No 102; mucin-type O-glycan No 104; released mucin-type O-glycan No 104; mucin-type O-glycan No 105; released mucin-type O-glycan No 105; mucin-type O-glycan No 106; released mucin-type O-glycan No 106; mucin-type O-glycan No 107; released mucin-type O-glycan No 107; mucin-type O-glycan No 109; released mucin-type O-glycan No 109; mucin-type O-glycan No 110; released mucin-type O-glycan No 110; mucin-type O-glycan No 111; released mucin-type O-glycan No 111; mucin-type O-glycan No 112; released mucin-type O-glycan No 112; mucin-type O-glycan No 113; released mucin-type O-glycan No 113; mucin-type O-glycan No 114; released mucin-type O-glycan No 114; mucin-type O-glycan No 115; released mucin-type O-glycan No 115; mucin-type O-glycan No 117; released mucin-type O-glycan No 117; mucin-type O-glycan No 12; mucin-type O-glycan No 120; released mucin-type O-glycan No 120; mucin-type O-glycan No 126; released mucin-type O-glycan No 126; released mucin-type O-glycan No 12; mucin-type O-glycan No 13; mucin-type O-glycan No 130; released mucin-type O-glycan No 130; mucin-type O-glycan No 131; released mucin-type O-glycan No 131; mucin-type O-glycan No 137; released mucin-type O-glycan No 137; mucin-type O-glycan No 138; released mucin-type O-glycan No 138; mucin-type O-glycan No 139; released mucin-type O-glycan No 139; released mucin-type O-glycan No 13; mucin-type O-glycan No 14; mucin-type O-glycan No 140; released mucin-type O-glycan No 140; mucin-type O-glycan No 141; released mucin-type O-glycan No 141; mucin-type O-glycan No 142; released mucin-type O-glycan No 142; mucin-type O-glycan No 143; released mucin-type O-glycan No 143; mucin-type O-glycan No 144; released mucin-type O-glycan No 144; mucin-type O-glycan No 145; released mucin-type O-glycan No 145; mucin-type O-glycan No 146; released mucin-type O-glycan No 146; mucin-type O-glycan No 147; released mucin-type O-glycan No 147; mucin-type O-glycan No 148; released mucin-type O-glycan No 148; mucin-type O-glycan No 149; released mucin-type O-glycan No 149; released mucin-type O-glycan No 14; mucin-type O-glycan No 150; released mucin-type O-glycan No 150; mucin-type O-glycan No 151; released mucin-type O-glycan No 151; mucin-type O-glycan No 152; released mucin-type O-glycan No 152; mucin-type O-glycan No 153; released mucin-type O-glycan No 153; mucin-type O-glycan No 154; released mucin-type O-glycan No 154; mucin-type O-glycan No 155; released mucin-type O-glycan No 155; mucin-type O-glycan No 156; released mucin-type O-glycan No 156; mucin-type O-glycan No 157; released mucin-type O-glycan No 157; mucin-type O-glycan No 158; released mucin-type O-glycan No 158; mucin-type O-glycan No 159; released mucin-type O-glycan No 159; mucin-type O-glycan No 16; mucin-type O-glycan No 160; released mucin-type O-glycan No 160; mucin-type O-glycan No 161; released mucin-type O-glycan No 161; mucin-type O-glycan No 163; released mucin-type O-glycan No 163; mucin-type O-glycan No 164; released mucin-type O-glycan No 164; mucin-type O-glycan No 165; released mucin-type O-glycan No 165; mucin-type O-glycan No 166; released mucin-type O-glycan No 166; mucin-type O-glycan No 167; released mucin-type O-glycan No 167; mucin-type O-glycan No 168; released mucin-type O-glycan No 168; mucin-type O-glycan No 169; released mucin-type O-glycan No 169; released mucin-type O-glycan No 16; mucin-type O-glycan No 170; released mucin-type O-glycan No 170; mucin-type O-glycan No 171; released mucin-type O-glycan No 171; mucin-type O-glycan No 172; released mucin-type O-glycan No 172; mucin-type O-glycan No 173; released mucin-type O-glycan No 173; mucin-type O-glycan No 174; released mucin-type O-glycan No 174; mucin-type O-glycan No 175; released mucin-type O-glycan No 175; mucin-type O-glycan No 176; released mucin-type O-glycan No 176; mucin-type O-glycan No 177; released mucin-type O-glycan No 177; mucin-type O-glycan No 178; released mucin-type O-glycan No 178; mucin-type O-glycan No 179; released mucin-type O-glycan No 179; mucin-type O-glycan No 18; mucin-type O-glycan No 180; released mucin-type O-glycan No 180.
Boundary reactions, community, both ways: mucin-type O-glycan No 181; released mucin-type O-glycan No 181; mucin-type O-glycan No 182; released mucin-type O-glycan No 182; released mucin-type O-glycan No 18; mucin-type O-glycan No 195; released mucin-type O-glycan No 195; mucin-type O-glycan No 196; released mucin-type O-glycan No 196; mucin-type O-glycan No 2; mucin-type O-glycan No 21; released mucin-type O-glycan No 21; mucin-type O-glycan No 22; released mucin-type O-glycan No 22; mucin-type O-glycan No 23; released mucin-type O-glycan No 23; mucin-type O-glycan No 25; released mucin-type O-glycan No 25; mucin-type O-glycan No 26; released mucin-type O-glycan No 26; mucin-type O-glycan No 27; released mucin-type O-glycan No 27; mucin-type O-glycan No 28; released mucin-type O-glycan No 28; mucin-type O-glycan No 29; released mucin-type O-glycan No 29; released mucin-type O-glycan No 2; mucin-type O-glycan No 3; mucin-type O-glycan No 30; released mucin-type O-glycan No 30; mucin-type O-glycan No 31; released mucin-type O-glycan No 31; mucin-type O-glycan No 32; released mucin-type O-glycan No 32; mucin-type O-glycan No 34; released mucin-type O-glycan No 34; mucin-type O-glycan No 35; released mucin-type O-glycan No 35; mucin-type O-glycan No 36; released mucin-type O-glycan No 36; mucin-type O-glycan No 39; released mucin-type O-glycan No 39; released mucin-type O-glycan No 3; mucin-type O-glycan No 4; mucin-type O-glycan No 42; released mucin-type O-glycan No 42; mucin-type O-glycan No 45; released mucin-type O-glycan No 45; mucin-type O-glycan No 46; released mucin-type O-glycan No 46; mucin-type O-glycan No 48; released mucin-type O-glycan No 48; released mucin-type O-glycan No 4; mucin-type O-glycan No 5; mucin-type O-glycan No 51; released mucin-type O-glycan No 51; mucin-type O-glycan No 53; released mucin-type O-glycan No 53; mucin-type O-glycan No 55; released mucin-type O-glycan No 55; mucin-type O-glycan No 56; released mucin-type O-glycan No 56; mucin-type O-glycan No 57; released mucin-type O-glycan No 57; mucin-type O-glycan No 58; released mucin-type O-glycan No 58; released mucin-type O-glycan No 5; mucin-type O-glycan No 6; mucin-type O-glycan No 61; released mucin-type O-glycan No 61; mucin-type O-glycan No 64; released mucin-type O-glycan No 64; mucin-type O-glycan No 65; released mucin-type O-glycan No 65; mucin-type O-glycan No 66; released mucin-type O-glycan No 66; mucin-type O-glycan No 68; released mucin-type O-glycan No 68; mucin-type O-glycan No 69; released mucin-type O-glycan No 69; released mucin-type O-glycan No 6; mucin-type O-glycan No 70; released mucin-type O-glycan No 70; mucin-type O-glycan No 71; released mucin-type O-glycan No 71; mucin-type O-glycan No 72; released mucin-type O-glycan No 72; mucin-type O-glycan No 74; released mucin-type O-glycan No 74; mucin-type O-glycan No 75; released mucin-type O-glycan No 75; mucin-type O-glycan No 77; released mucin-type O-glycan No 77; mucin-type O-glycan No 78; released mucin-type O-glycan No 78; mucin-type O-glycan No 79; released mucin-type O-glycan No 79; mucin-type O-glycan No 80; released mucin-type O-glycan No 80; mucin-type O-glycan No 81; released mucin-type O-glycan No 81; mucin-type O-glycan No 82; released mucin-type O-glycan No 82; mucin-type O-glycan No 83; released mucin-type O-glycan No 83; mucin-type O-glycan No 84; released mucin-type O-glycan No 84; mucin-type O-glycan No 85; released mucin-type O-glycan No 85; mucin-type O-glycan No 90; released mucin-type O-glycan No 90; mucin-type O-glycan No 91; released mucin-type O-glycan No 91; mucin-type O-glycan No 92; released mucin-type O-glycan No 92; mucin-type O-glycan No 93; released mucin-type O-glycan No 93; mucin-type O-glycan No 94; released mucin-type O-glycan No 94; mucin-type O-glycan No 95; released mucin-type O-glycan No 95; mucin-type O-glycan No 96; released mucin-type O-glycan No 96; mucin-type O-glycan No 97; released mucin-type O-glycan No 97; mucin-type O-glycan No 98; released mucin-type O-glycan No 98; mucin-type O-glycan No 99; released mucin-type O-glycan No 99; T antigen (core 1); Tn antigen; acetate; acetoacetate; acetaldehyde; N-acetyl-D-galactosamine; N-acetyl-D-glucosamine; N-acetylneuraminate; Alpha-2,6-N-acetylneuraminate-N-acetylgalactosamine; Adenosine; Adenosylcobalamin; Beta-1,3-N-acetylglucosamine-N-acetylgalactosamine; Beta-1,6-N-acetylglucosamine-N-acetylgalactosamine; 2-Oxoglutarate; D-alanine; L-alanine; L-alanyl-L-aspartate; L-alanyl-L-glutamine; L-alanyl-L-glutamate; L-alanylglycine; L-alanyl-L-histidine.
Boundary reactions, community, both ways: L-alanyl-L-leucine; L-alanyl-L-threonine; Allantoin; L-arabinose; Arbutin; L-argininium(1+); L-asparagine; arsenite; arsenate; L-aspartate(1-); Biotin; butyrate; butanesulfonate; calcium(2+); Cob(I)alamin; Cob(II)alamin; Cadmium; cellobiose; L-cysteinylglycine; Choline; Cholate; Choline sulfate; trans-Cinnamate; Citrate; Chloride; carbon dioxide; Co2+; Core 2; released Core 2; Core 3; Core 6; Core 8; L-Carnitine; cytosine; crotonobetaine; Cu2+; Cyanate; L-cysteine; Cytidine; 2-deoxyadenosine; Deoxycytidine; laurate; Dextrin; glycochenodeoxycholate; Deoxyguanosine; 2,3-dihydroxicinnamic acid; 3-(2,3-Dihydroxyphenyl)propanoate; Deoxyinosine; Dimethyl sulfide; Dimethyl sulfoxide; 2-deoxy-D-ribose; Deoxyuridine; etha; ethanesulfonate; ethanol; F1alpha; released F1alpha antigen; Fe2+; Fe3+; Ferrichrome; Folate; Formate; D-Fructose; L-Fucose 1-phosphate; L-fucose; Fumarate; D-Glucose 6-phosphate; D-Galactose; Alpha-1,3-Galactose-N-acetylgalactosamine; Beta-1,3-Galactose-N-acetylgalactosamine; D-Galactarate; D-Galactonate; galactitol; D-Galacturonate; D-Glucosamine; gamma-butyrobetaine; glycolaldehyde; glycocholate; D-glucose; D-gluconate; D-glucarate(2-); D-glucuronate; L-glutamine; L-glutamate(1-); Glycine; Glycyl-L-asparagine; Glycyl-L-aspartate; glycine betaine; Glycerol; Glycerol 3-phosphate; glycolate; Gly-Cys; Glycyl-L-glutamine; Glycyl-L-glutamate; Glycylleucine; Glycyl-L-methionine; Glycylphenylalanine; Glycylproline; Glycyl-L-tyrosine; Guanosine; Guanine; proton; Hydrogen; Water; Hydrogen sulfide; Hexadecanoate (n-C16:0); hexanesulfonate; Hg2+; L-histidine; Hypoxanthine; L-Idonate; L-isoleucine; indole-3-acetate; Indole; Inosine; Isethionic acid; potassium; Kestose (2 fru, 1 glc inulin-type fructo-oligosaccharide); Kestopentaose (4 fru, 1 glc inulin-type fructo-oligosaccharide); Kestotetraose (3 fru, 1 glc inulin-type fructo-oligosaccharide); (R)-lactate; (S)-lactate; Lactose; L-leucine; L-lysinium(1+); (S)-malate(2-); Maltose; Maltohexaose; maltotriose; D-Mannose; D-Mannose 6-phosphate; mannotriose (beta-1,4); Melibiose; D-Methionine; L-methionine; L-methionyl-L-alanine; L-methionine-R-sulfoxide; L-Methionine Sulfoxide; magnesium; Mn2+; D-Mannitol; 3-(n-Morpholino)Propanesulfonic Acid; Menaquinone 7; methanesulfonate; Sodium; Nicotinate; Ammonium; NMN; Nitrite; Nitrate.
Boundary reactions, community, both ways: O2; octadecanoate (n-C18:0); Ornithine; phenylacetate; Lead; L-phenylalanine; hydrogenphosphate; (R)-Pantothenate; propionate; Diphosphate; Phenylpropanoate; L-proline; Putrescine; Pyridoxamine; Pyridoxal; Pyridoxine; Raffinose; D-ribose; Riboflavin; L-Rhamnose; sialyl-Tn antigen; Salicin; D-glucitol; selenate; selenite; D-serine; L-serine; Siroheme; sulfate; Spermidine; Stachyose; Succinate; Sucrose; sulfoacetate; Taurine; taurocholate; taurochenodeoxycholate; 5,6,7,8-Tetrahydrofolate; Thiamin; L-threonine; Thymidine; trimethylamine; Trimethylamine N-oxide; Trehalose; L-tryptophan; thiosulfate(2-); tetradecanoate (n-C14:0); tyraminium; L-tyrosine; uracil; Urea; Uridine; L-valine; Xanthine; xanthosine; aldehydo-D-xylose; Zinc.